One subsystem of AGORA2 Staphylococcus aureus M0438, a genome-scale metabolic model of Staphylococcus aureus M0438, version 2.01: 24 reactions and 18 genes.

1. 4-amino-4-deoxychorismate synthase, EC 2.6.1.85
   chorismate + L-glutamine → 4-amino-4-deoxychorismate + L-glutamate  (cytosol)
   Genes: 1158531.3.629_21.peg or 1158531.3.630_22.peg

2. 4-aminobenzoate synthase, EC 4.1.3.38
   4-amino-4-deoxychorismate → 4-Aminobenzoate + proton + Pyruvate  (cytosol)
   Genes: 1158531.3.630_22.peg or 1158531.3.631.peg

3. dihydropteroate synthase, EC 2.5.1.15
   2-Amino-4-hydroxy-6-hydroxymethyl-7,8-dihydropteridine + 4-Aminobenzoate → Dihydropteroate + Water  (cytosol)
   Genes: UIA_RS05220

4. dihydrofolate synthase, EC 6.3.2.12
   ATP + Dihydropteroate + L-glutamate → ADP + 7,8-Dihydrofolate + proton + hydrogenphosphate  (cytosol)
   Genes: 1158531.3.1614_11_19.peg

5. dihydrofolate reductase, EC 1.5.1.3
   7,8-Dihydrofolate + Nicotinamide adenine dinucleotide phosphate ⇌ Folate + Nicotinamide adenine dinucleotide phosphate - reduced  (cytosol)
   Genes: UIA_RS09940

6. Dihydrofolate Reductase, EC 1.5.1.3
   7,8-Dihydrofolate + proton + Nicotinamide adenine dinucleotide phosphate - reduced ⇌ Nicotinamide adenine dinucleotide phosphate + 5,6,7,8-Tetrahydrofolate  (cytosol)
   Genes: 1158531.3.1317_12.peg

7. TetrahydrofolateL-glutamate gamma-ligase (ADP-forming), EC 6.3.2.17
   ATP + L-glutamate + 5,6,7,8-Tetrahydrofolate → ADP + proton + hydrogenphosphate + Tetrahydrofolyl-[Glu](2)  (cytosol)
   Genes: 1158531.3.1614_11_19.peg

8. Formate-Tetrahydrofolate Ligase, EC 6.3.2.17
   ATP + Formate + 5,6,7,8-Tetrahydrofolate → 10-Formyltetrahydrofolate + ADP + hydrogenphosphate  (cytosol)
   Genes: UIA_RS11865

9. Folylpolyglutamate Synthetase (10Fthf), EC 6.3.2.17
   10-Formyltetrahydrofolate + ATP + 4 L-glutamate → 10-formyltetrahydrofolate-[Glu](5) + ADP + 3 Water + proton + hydrogenphosphate  (cytosol)
   Genes: UIA_RS11480 and UIA_RS11480

10. Methenyltetrahydrofolate Cyclohydrolase, EC 3.5.4.9
   Water + 5,10-Methenyltetrahydrofolate ⇌ 10-Formyltetrahydrofolate + proton  (cytosol)
   Genes: UIA_RS11865 or (UIA_RS07995 and UIA_RS07995)

11. dihydropteroate synthase, EC 2.5.1.15
   2-Amino-4-hydroxy-6-hydroxymethyl-7,8-dihydropteridine diphosphate + 4-Aminobenzoate → Dihydropteroate + Diphosphate  (cytosol)
   Genes: 1158531.3.433.peg

12. alkaline phosphatase (Dihydroneopterin), EC 3.1.3.1
   7,8-dihydroneopterin 3-triphosphate(4-) + 3 Water → Dihydroneopterin + 2 proton + 3 hydrogenphosphate  (cytosol)
   Genes: UIA_RS16395

13. dihydroneopterin aldolase, EC 4.1.2.25
   Dihydroneopterin → 2-Amino-4-hydroxy-6-hydroxymethyl-7,8-dihydropteridine + glycolaldehyde  (cytosol)
   Genes: 1158531.3.434_7.peg

14. 2-amino-4-hydroxy-6-hydroxymethyldihydropteridine diphosphokinase, EC 2.7.6.3
   2-Amino-4-hydroxy-6-hydroxymethyl-7,8-dihydropteridine + ATP → 2-Amino-4-hydroxy-6-hydroxymethyl-7,8-dihydropteridine diphosphate + AMP + proton  (cytosol)
   Genes: 1158531.3.435.peg

15. Meso-diaminopimelate D-dehydrogenase, EC 1.4.1.16
   meso-2,6-Diaminoheptanedioate + Water + Nicotinamide adenine dinucleotide phosphate ⇌ proton + L-2-Amino-6-oxopimelate + Nicotinamide adenine dinucleotide phosphate - reduced + Ammonium  (cytosol)
   Genes: 1158531.3.1292.peg

16. Dihydroneopterin triphosphate pyrophosphatase, EC 3.6.1.-
   7,8-dihydroneopterin 3-triphosphate(4-) + Water → Dihydroneopterin monophosphate + proton + Diphosphate  (cytosol)

17. Dihydroneopterin monophosphate dephosphorylase, EC 3.6.1.-
   Dihydroneopterin monophosphate + Water → Dihydroneopterin + hydrogenphosphate  (cytosol)

18. 5-Formethyltetrahydrofolate Cyclo-Ligase, EC 6.3.3.2
   5-formyltetrahydrofolate(2-) + ATP → ADP + 5,10-Methenyltetrahydrofolate + hydrogenphosphate  (cytosol)
   Genes: UIA_RS10910

19. Methylenetetrahydrofolate Dehydrogenase (NADP), EC 1.5.1.5
   5,10-Methylenetetrahydrofolate + Nicotinamide adenine dinucleotide phosphate ⇌ 5,10-Methenyltetrahydrofolate + Nicotinamide adenine dinucleotide phosphate - reduced  (cytosol)
   Genes: UIA_RS07995 and UIA_RS07995

20. methylenetetrahydrofolate reductase NADPH2, EC 1.5.1.20
   5-Methyltetrahydrofolate + Nicotinamide adenine dinucleotide phosphate ⇌ 2 proton + 5,10-Methylenetetrahydrofolate + Nicotinamide adenine dinucleotide phosphate - reduced  (cytosol)
   Genes: UIA_RS04495

21. GTP 7, 8-8, 9-Dihydrolase, EC 3.5.4.16
   GTP + Water → Formamidopyrimidine nucleoside triphosphate  (cytosol)
   Genes: UIA_RS05550

22. Formamidopyrimidine Nucleoside Triphosphate 7, 8-8, 9-Dihydrolase, EC 3.5.4.16
   Formamidopyrimidine nucleoside triphosphate + Water → 2,5-Diaminopyrimidine nucleoside triphosphate + Formate + proton  (cytosol)
   Genes: UIA_RS05550

23. GTP 7, 8-8, 9-Dihydrolase, EC 3.5.4.16
   2,5-Diaminopyrimidine nucleoside triphosphate → 2,5-Diamino-6-(5-triphosphoryl-3,4-trihydroxy-2-oxopentyl)- amino-4-oxopyrimidine  (cytosol)
   Genes: UIA_RS05550

24. 2-Amino-4-Hydroxy-6- (Erythro-1, 2, 3-Trihydroxypropyl) Dihydropteridine Triphosphate 7, 8-8, 9-Dihydrolase, EC 3.5.4.16
   7,8-dihydroneopterin 3-triphosphate(4-) + Water → 2,5-Diamino-6-(5-triphosphoryl-3,4-trihydroxy-2-oxopentyl)- amino-4-oxopyrimidine  (cytosol)
   Genes: UIA_RS05550

Subsystem: Folate metabolism